# Cardiolipin Biosynthesis CL(i-13:0/16:0/18:2(9Z,11Z)/23:0) (SMP0235448)

Organism: Homo sapiens
Category: Metabolite Pathway / Metabolic

## Reactions among these elements
1. Dihydroxyacetone phosphate + NADH => Glycerol 3-phosphate + NAD; catalyst: Glycerol-3-phosphate dehydrogenase [NAD(+)], cytoplasmic (GPD1)
2. Isotridecanoyl-CoA + Glycerol 3-phosphate => Coenzyme A + LysoPA(i-13:0/0:0); catalyst: Glycerol-3-phosphate acyltransferase (GPAM)

## Proteins
Glycerol-3-phosphate dehydrogenase [NAD(+)], cytoplasmic (GPD1, P21695); 1-Acyl-sn-glycerol-3-phosphate acyltransferase epsilon (AGPAT5, Q9NUQ2); Phosphatidate cytidylyltransferase 2 (CDS2, O95674); CDP-diacylglycerol--glycerol-3-phosphate 3-phosphatidyltransferase, mitochondrial (PGS1, Q32NB8); Phosphatidylglycerophosphatase and protein-tyrosine phosphatase 1 (PTPMT1, Q8WUK0); Cardiolipin synthase (CRLS1, Q9UJA2); Glycerol-3-phosphate acyltransferase

## Genes in the diagram
GPAM

## Metabolites
Coenzyme A; Cytidine monophosphate; Cytidine triphosphate; Dihydroxyacetone phosphate; Glycerol 3-phosphate; Hydrogen Ion; Isotridecanoyl-CoA; LysoPA(i-13:0/0:0); NAD; NADH; PG(16:0/16:0); Phosphate; Pyrophosphate; Water

## Summary
Cardiolipin (CL) is an important component of the inner mitochondrial membrane where it constitutes about 20% of the total lipid composition. It is essential for the optimal function of numerous enzymes that are involved in mitochondrial energy metabolism (Wikipedia). Cardiolipin biosynthesis occurs mainly in the mitochondria, but there also exists an alternative synthesis route for CDP-diacylglycerol that takes place in the endoplasmic reticulum. This second route may supplement this pathway. All membrane-localized enzymes are coloured dark green in the image. First, dihydroxyacetone phosphate (or glycerone phosphate) from glycolysis is used by the cytosolic enzyme glycerol-3-phosphate dehydrogenase [NAD(+)] to synthesize sn-glycerol 3-phosphate. Second, the mitochondrial outer membrane enzyme glycerol-3-phosphate acyltransferase esterifies an acyl-group to the sn-1 position of sn-glycerol 3-phosphate to form 1-acyl-sn-glycerol 3-phosphate (lysophosphatidic acid or LPA). Third, the enzyme 1-acyl-sn-glycerol-3-phosphate acyltransferase converts LPA into phosphatidic acid (PA or 1,2-diacyl-sn-glycerol 3-phosphate) by esterifying an acyl-group to the sn-2 position of the glycerol backbone. PA is then transferred to the inner mitochondrial membrane to continue cardiolipin synthesis. Fourth, magnesium-dependent phosphatidate cytidylyltransferase catalyzes the conversion of PA into CDP-diacylglycerol. Fifth, CDP-diacylglycerol--glycerol-3-phosphate 3-phosphatidyltransferase synthesizes phosphatidylglycerophosphate (PGP). Sixth, phosphatidylglycerophosphatase and protein-tyrosine phosphatase dephosphorylates PGP to form phosphatidylglycerol (PG). Last, cardiolipin synthase catalyzes the synthesis of cardiolipin by transferring a phosphatidyl group from a second CDP-diacylglycerol to PG. It requires a divalent metal cation cofactor.

## References
PMID 16678169, PMID 21173190, PMID 22409430, PMID 18238778, PMID 16460752, PMID 24549054, PMID 7772607, PMID 14702039, PMID 17974005